One subsystem of KBase model GCF_000027345.1, a genome-scale metabolic model of Mycoplasmoides pneumoniae M129: 4 reactions.
The model file names no subsystems; reactions are grouped by the subsystem or pathway that their identifiers have in BiGG, VMH, KEGG or MetaCyc, so a group may be only a fragment of its pathway.

reaction | equation | compartment | EC | gene rule | PMID
nitrous-oxide:NAD+ oxidoreductase | H2O + NAD + Nitrous oxide => NADH + H+ + 2 NO | cytosol | 1.7.1.14 | - | -
nitric-oxide:ferricytochrome-c oxidoreductase | H2O + Cytochrome c3+ + NO => 2 H+ + Nitrite + Cytochrome c2+ | cytosol | 1.7.2.1 | - | -
Ammonia:ferredoxin oxidoreductase | 8 H+ + Nitrite + 6 Reducedferredoxin => 2 H2O + NH3 + 6 Oxidizedferredoxin | cytosol | 1.7.7.1 | - | -
reduced ferredoxin:dinitrogen oxidoreductase (ATP-hydrolysing) | 16 ADP + 16 Phosphate + 2 NH3 + 6 H+ + 8 Oxidizedferredoxin + H2 => 16 H2O + 16 ATP + N2 + 8 Reducedferredoxin | cytosol | 1.18.6.1 | - | -

Subsystem: Nitrogen metabolism